One subsystem of AalgeraePRA109 (maureencarey/paradigm), a genome-scale metabolic model of an organism or community that the file does not name: 3 reactions and 1 gene.
The model file names no subsystems; reactions are grouped by the subsystem or pathway that their identifiers have in BiGG, VMH, KEGG or MetaCyc, so a group may be only a fragment of its pathway.

1. C 22 sterol desaturase  NAD
   Ergosta 5 7 24 28 trienol + H+ + NADH + O2 => Ergosta 5 7 22 24 28 tetraen 3beta ol + 2 H2O + NAD+  (cytoplasm)
   Genes: H311_01052-t26_1-p1

2. Cytochrome P450 lanosterol 14 alpha demethylase  NAD
   2 H+ + Lanosterol + 3 NADH + 3 O2 => 4 4 dimethylcholesta 8 14 24 trienol + Formate + 4 H2O + 3 NAD+  (cytoplasm)
   Genes: H311_01052-t26_1-p1

3. Squalene epoxidase  endoplasmic reticular  NAD
   H+ + NADH + O2 + Squalene => S Squalene 2 3 epoxide + H2O + NAD+  (cytoplasm)
   Genes: H311_01052-t26_1-p1

Subsystem: Sterol Metabolism